A KEGG organism pathway
Organism: Bacteroides parvus (Prokaryotes > Bacteria > Bacteroidota > Bacteroides) (part 4 of 6)
Genes are placed on KEGG's reference pathway by orthology. The organism may not use every step.

Reaction sequence 57 (genes listed for only part of it):
(4) UDP-2,4-bis(acetamido)-2,4,6-trideoxy-beta-L-altropyranose <=> 2,4-Bis(acetamido)-2,4,6-trideoxy-beta-L-altropyranose. Reaction R09834. No gene is listed for this step.
(5) 2,4-Bis(acetamido)-2,4,6-trideoxy-beta-L-altropyranose <=> Pseudaminic acid. 2,4-Bis(acetamido)-2,4,6-trideoxy-beta-L-altropyranose + Phosphoenolpyruvate + H2O <=> Pseudaminic acid + Orthophosphate (R09841, EC 2.5.1.97). Catalysed by pseudaminic acid synthase: pseI (JXR92_011985).
(6) Pseudaminic acid <=> CMP-pseudaminic acid. Pseudaminic acid + CTP <=> CMP-pseudaminic acid + Diphosphate (R09843, EC 2.7.7.81). Catalysed by pseudaminic acid cytidylyltransferase: pseF (JXR92_011945).

Reaction sequence 58:
(1) Chorismate <=> Prephenate (R01715, EC 5.4.99.5). Catalysed by chorismate mutase: JXR92_000380.
(2) Prephenate <=> Phenylpyruvate. Prephenate <=> Phenylpyruvate + H2O + CO2 (R01373, EC 4.2.1.51). Catalysed by prephenate dehydratase: JXR92_000370.
(3) Phenylpyruvate <=> L-Phenylalanine. L-Phenylalanine + 2-Oxoglutarate <=> Phenylpyruvate + L-Glutamate (R00694, EC 2.6.1.1, 2.6.1.9). Catalysed by aspartate aminotransferase: JXR92_001305, JXR92_014350; histidinol-phosphate aminotransferase: JXR92_005030, hisC.

Reaction sequence 59:
(1) Dimethylallyl diphosphate + Isopentenyl diphosphate <=> Geranyl diphosphate. Dimethylallyl diphosphate + Isopentenyl diphosphate <=> Diphosphate + Geranyl diphosphate (R01658, EC 2.5.1.1). Catalysed by geranylgeranyl diphosphate synthase, type II: JXR92_017130.
(2) Geranyl diphosphate + Isopentenyl diphosphate <=> trans,trans-Farnesyl diphosphate. Geranyl diphosphate + Isopentenyl diphosphate <=> Diphosphate + trans,trans-Farnesyl diphosphate (R02003, EC 2.5.1.10). Catalysed by geranylgeranyl diphosphate synthase, type II: JXR92_017130.
(3) trans,trans-Farnesyl diphosphate + Isopentenyl diphosphate <=> Geranylgeranyl diphosphate. trans,trans-Farnesyl diphosphate + Isopentenyl diphosphate <=> Diphosphate + Geranylgeranyl diphosphate (R02061, EC 2.5.1.29). Catalysed by geranylgeranyl diphosphate synthase, type II: JXR92_017130.

Reaction sequence 60 (genes listed for only part of it):
(1) IMP <=> N6-(1,2-Dicarboxyethyl)-AMP. GTP + IMP + L-Aspartate <=> GDP + Orthophosphate + N6-(1,2-Dicarboxyethyl)-AMP (R01135, EC 6.3.4.4). Catalysed by adenylosuccinate synthase: JXR92_008525.
(2) N6-(1,2-Dicarboxyethyl)-AMP <=> AMP. N6-(1,2-Dicarboxyethyl)-AMP <=> Fumarate + AMP (R01083, EC 4.3.2.2). Catalysed by adenylosuccinate lyase: purB.
(3) AMP <=> ADP. ATP + AMP <=> 2 ADP (R00127, EC 2.7.4.3). Catalysed by adenylate kinase: JXR92_007700.
(4) ADP <=> ATP. Reaction R00331. No gene is listed for this step.

Reaction sequence 61 (genes listed for only part of it):
(1) UMP <=> UDP. ATP + UMP <=> ADP + UDP (R00158, EC 2.7.4.22). Catalysed by uridylate kinase: pyrH (JXR92_006820).
(2) UDP <=> UTP. Reaction R00156. No gene is listed for this step.
(3) UTP <=> CTP. ATP + UTP + Ammonia <=> ADP + Orthophosphate + CTP (R00571, EC 6.3.4.2). Catalysed by CTP synthase: JXR92_012505. Alternatively: ATP + UTP + L-Glutamine + H2O <=> ADP + Orthophosphate + CTP + L-Glutamate (R00573, EC 6.3.4.2). Catalysed by CTP synthase: JXR92_012505.
(4) CTP <=> CDP. Reaction R00570. No gene is listed for this step.

Reaction sequence 62:
(1) Propanoyl-CoA <=> (S)-Methylmalonyl-CoA. ATP + Propanoyl-CoA + HCO3- <=> ADP + Orthophosphate + (S)-Methylmalonyl-CoA (R01859, EC 6.4.1.3). Catalysed by propionyl-CoA carboxylase beta subunit: JXR92_012245.
(2) (S)-Methylmalonyl-CoA <=> (R)-Methylmalonyl-CoA. (R)-Methylmalonyl-CoA <=> (S)-Methylmalonyl-CoA (R02765, EC 5.1.99.1). Catalysed by methylmalonyl-CoA/ethylmalonyl-CoA epimerase: mce (JXR92_009610).
(3) (R)-Methylmalonyl-CoA <=> Succinyl-CoA (R00833, EC 5.4.99.2). Catalysed by methylmalonyl-CoA mutase: scpA (JXR92_017260), mutA (JXR92_017265).

Reaction sequence 63 (genes listed for only part of it):
(1) D-Galactose <=> alpha-D-Galactose (R10619, EC 5.1.3.3). Catalysed by aldose 1-epimerase: JXR92_000965, JXR92_004630, JXR92_010175, JXR92_010190.
(2) alpha-D-Galactose <=> alpha-D-Galactose 1-phosphate. ATP + alpha-D-Galactose <=> ADP + alpha-D-Galactose 1-phosphate (R01092, EC 2.7.1.6). Catalysed by galactokinase: galK (JXR92_010180).
(3) alpha-D-Galactose 1-phosphate + UDP-glucose <=> UDP-alpha-D-galactose + D-Glucose 1-phosphate. Reaction R00955. No gene is listed for this step.
(4) UDP-alpha-D-galactose <=> UDP-glucose. UDP-glucose <=> UDP-alpha-D-galactose (R00291, EC 5.1.3.2). Catalysed by UDP-glucose 4-epimerase: galE (JXR92_012550).

Reaction sequence 64 (genes listed for only part of it):
(1) L-Methionine <=> S-Adenosyl-L-methionine. Orthophosphate + Diphosphate + S-Adenosyl-L-methionine <=> ATP + L-Methionine + H2O (R00177, EC 2.5.1.6). Catalysed by S-adenosylmethionine synthetase: metK (JXR92_003920).
(2) S-Adenosyl-L-methionine <=> S-Adenosyl-L-homocysteine. Reaction R10404. No gene is listed for this step.
(3) S-Adenosyl-L-homocysteine <=> S-Ribosyl-L-homocysteine. S-Adenosyl-L-homocysteine + H2O <=> S-Ribosyl-L-homocysteine + Adenine (R00194, EC 3.2.2.9). Catalysed by adenosylhomocysteine nucleosidase: JXR92_003185, JXR92_009145.
(4) S-Ribosyl-L-homocysteine <=> L-Homocysteine. S-Ribosyl-L-homocysteine <=> (S)-4,5-Dihydroxypentane-2,3-dione + L-Homocysteine (R01291, EC 4.4.1.21). Catalysed by S-ribosylhomocysteine lyase: JXR92_003180.
(5) L-Homocysteine <=> L-Cystathionine. Reaction R10305. No gene is listed for this step.
(6) L-Cystathionine <=> L-Cysteine. Reaction R01001. No gene is listed for this step.

Reaction sequence 65 (genes listed for only part of it):
(1) 5-(2-Hydroxyethyl)-4-methylthiazole <=> 4-Methyl-5-(2-phosphooxyethyl)thiazole. Reaction R04448. No gene is listed for this step.
(2) New starting compound: 4-Amino-5-hydroxymethyl-2-methylpyrimidine <=> 4-Amino-2-methyl-5-(phosphooxymethyl)pyrimidine. ATP + 4-Amino-5-hydroxymethyl-2-methylpyrimidine <=> ADP + 4-Amino-2-methyl-5-(phosphooxymethyl)pyrimidine (R03471, EC 2.7.1.49). Catalysed by hydroxymethylpyrimidine/phosphomethylpyrimidine kinase: thiD.
(3) 4-Amino-2-methyl-5-(phosphooxymethyl)pyrimidine <=> 4-Amino-5-hydroxymethyl-2-methylpyrimidine diphosphate. Reaction R04509 (thiD), as in step 7 of reaction sequence 45.
(4) 4-Amino-5-hydroxymethyl-2-methylpyrimidine diphosphate + 4-Methyl-5-(2-phosphooxyethyl)thiazole <=> Thiamin monophosphate. 4-Amino-5-hydroxymethyl-2-methylpyrimidine diphosphate + 4-Methyl-5-(2-phosphooxyethyl)thiazole <=> Diphosphate + Thiamin monophosphate (R03223, EC 2.5.1.3). Catalysed by thiamine-phosphate pyrophosphorylase: JXR92_011645, JXR92_012825, JXR92_012850.

Reaction sequence 66 (genes listed for only part of it):
(1) GMP <=> Guanosine. GMP + H2O <=> Guanosine + Orthophosphate (R01227, EC 3.1.3.5). Catalysed by 5'-nucleotidase: JXR92_001740; 5'/3'-nucleotidase: surE.
(2) Guanosine <=> Guanine. Guanosine + Orthophosphate <=> Guanine + alpha-D-Ribose 1-phosphate (R02147, EC 2.4.2.1). Catalysed by purine-nucleoside phosphorylase: JXR92_008410; purine-nucleoside/S-methyl-5'-thioadenosine phosphorylase / adenosine deaminase: pgeF.
(3) Guanine <=> Xanthine. Reaction R01676. No gene is listed for this step.
(4) Xanthine <=> Urate. Reaction R02103 or R02107. No gene is listed for this step.

Reaction sequence 67 (genes listed for only part of it):
(1) Sedoheptulose 7-phosphate <=> D-glycero-alpha-D-manno-Heptose 7-phosphate (R09769, EC 5.3.1.28). Catalysed by D-sedoheptulose 7-phosphate isomerase: gmhA.
(2) D-glycero-alpha-D-manno-Heptose 7-phosphate <=> D-glycero-alpha-D-manno-Heptose 1,7-bisphosphate. Reaction R09770. No gene is listed for this step.
(3) D-glycero-alpha-D-manno-Heptose 1,7-bisphosphate <=> D-glycero-alpha-D-manno-Heptose 1-phosphate. D-glycero-alpha-D-manno-Heptose 1,7-bisphosphate + H2O <=> D-glycero-alpha-D-manno-Heptose 1-phosphate + Orthophosphate (R09771, EC 3.1.3.83). Catalysed by D-glycero-D-manno-heptose 1,7-bisphosphate phosphatase: JXR92_005060.
(4) D-glycero-alpha-D-manno-Heptose 1-phosphate <=> GDP-D-glycero-alpha-D-manno-heptose. Reaction R09772. No gene is listed for this step.

Reaction sequence 68 (genes listed for only part of it):
(1) UDP-N-acetyl-alpha-D-glucosamine <=> UDP-N-acetyl-2-amino-2-deoxy-D-glucuronate. UDP-N-acetyl-alpha-D-glucosamine + 2 NAD+ + H2O <=> UDP-N-acetyl-2-amino-2-deoxy-D-glucuronate + 2 NADH + 2 H+ (R00421, EC 1.1.1.136). Catalysed by UDP-N-acetyl-D-glucosamine/UDP-N-acetyl-D-galactosamine dehydrogenase: JXR92_010975.
(2) UDP-N-acetyl-2-amino-2-deoxy-D-glucuronate <=> UDP-N-acetyl-D-galactosaminuronic acid. Reaction R08706. No gene is listed for this step.
(3) From the substrate of step 1: UDP-N-acetyl-alpha-D-glucosamine <=> UDP-N-acetyl-D-galactosamine. Reaction R00418. No gene is listed for this step.
(4) UDP-N-acetyl-D-galactosamine <=> UDP-N-acetyl-D-galactosaminuronic acid. UDP-N-acetyl-D-galactosamine + 2 NAD+ + H2O <=> UDP-N-acetyl-D-galactosaminuronic acid + 2 NADH + 2 H+ (R06894, EC 1.1.1.-). Catalysed by UDP-N-acetyl-D-glucosamine/UDP-N-acetyl-D-galactosamine dehydrogenase: JXR92_010975.

Reaction sequence 69 (genes listed for only part of it):
(1) UDP-glucose <=> UDP-glucuronate. UDP-glucose + H2O + 2 NAD+ <=> UDP-glucuronate + 2 NADH + 2 H+ (R00286, EC 1.1.1.22). Catalysed by UDPglucose 6-dehydrogenase: JXR92_013160, JXR92_014795.
(2) UDP-glucuronate <=> UDP-D-xylose. UDP-glucuronate <=> UDP-D-xylose + CO2 (R01384, EC 4.1.1.35). Catalysed by UDP-glucuronate decarboxylase: JXR92_011810.
(3) UDP-D-xylose <=> UDP-L-arabinose. Reaction R01473. No gene is listed for this step.

Further reactions:
- 3-Oxopropanoate <=> 3-Hydroxypropanoate. 3-Hydroxypropanoate + NADP+ <=> 3-Oxopropanoate + NADPH + H+ (R09289, EC 1.1.1.-). Catalysed by 3-hydroxy acid dehydrogenase / malonic semialdehyde reductase: JXR92_010735.
- Pyruvate <=> Oxaloacetate. ATP + Pyruvate + HCO3- <=> ADP + Orthophosphate + Oxaloacetate (R00344, EC 6.4.1.1). Catalysed by pyruvate carboxylase subunit B: JXR92_008810, JXR92_011105.
- (2S)-Ethylmalonyl-CoA <=> (2R)-Ethylmalonyl-CoA (R09979, EC 5.1.99.1). Catalysed by methylmalonyl-CoA/ethylmalonyl-CoA epimerase: mce.
- 2-Oxoglutarate <=> L-Glutamate. L-Glutamate + NADP+ + H2O <=> 2-Oxoglutarate + Ammonia + NADPH + H+ (R00248, EC 1.4.1.13, 1.4.1.4). Catalysed by glutamate dehydrogenase (NADP+): JXR92_016705, gdhA (JXR92_016855); glutamate synthase (NADPH) large chain: gltB (JXR92_013810); glutamate synthase (NADPH) small chain: JXR92_007965, JXR92_013815.
- D-Erythrose 4-phosphate + Glycerone phosphate <=> Sedoheptulose 1,7-bisphosphate. Sedoheptulose 1,7-bisphosphate <=> Glycerone phosphate + D-Erythrose 4-phosphate (R01829, EC 4.1.2.13). Catalysed by fructose-bisphosphate aldolase, class II: JXR92_009575; fructose-bisphosphate aldolase, class I: JXR92_001435.
- 5'-Methylthioadenosine <=> 5-Methylthio-D-ribose. 5'-Methylthioadenosine + H2O <=> Adenine + 5-Methylthio-D-ribose (R01401, EC 3.2.2.9). Catalysed by adenosylhomocysteine nucleosidase: JXR92_003185, JXR92_009145.
- 5'-Methylthioadenosine <=> S-Methyl-5-thio-D-ribose 1-phosphate. 5'-Methylthioadenosine + Orthophosphate <=> Adenine + S-Methyl-5-thio-D-ribose 1-phosphate (R01402, EC 2.4.2.28). Catalysed by purine-nucleoside/S-methyl-5'-thioadenosine phosphorylase / adenosine deaminase: pgeF.
- Sirohydrochlorin <=> Cobalt-sirohydrochlorin. Sirohydrochlorin + Cobalt ion <=> Cobalt-sirohydrochlorin + 2 H+ (R05807, EC 4.99.1.3). Catalysed by sirohydrochlorin cobaltochelatase: JXR92_012185, JXR92_012220.
- Cobalt-sirohydrochlorin <=> Cobalt-factor III. Cobalt-sirohydrochlorin + S-Adenosyl-L-methionine <=> Cobalt-factor III + S-Adenosyl-L-homocysteine (R05808, EC 2.1.1.151). Catalysed by precorrin-2/cobalt-factor-2 C20-methyltransferase: JXR92_012120.
- Cobalt-precorrin 5B <=> Cobalt-precorrin 6. Cobalt-precorrin 5B + S-Adenosyl-L-methionine <=> Cobalt-precorrin 6 + S-Adenosyl-L-homocysteine (R07773, EC 2.1.1.195). Catalysed by cobalt-precorrin-5B (C1)-methyltransferase: cbiD (JXR92_012160).
- Cobalt-dihydro-precorrin 6 <=> Cobalt-precorrin 7. Cobalt-dihydro-precorrin 6 + S-Adenosyl-L-methionine <=> Cobalt-precorrin 7 + S-Adenosyl-L-homocysteine + CO2 (R07774, EC 2.1.1.196). Catalysed by precorrin-6B C5,15-methyltransferase / cobalt-precorrin-6B C5,C15-methyltransferase: cbiE (JXR92_012170).
- Cobalt-precorrin 7 <=> Cobalt-precorrin 8. Cobalt-precorrin 7 + S-Adenosyl-L-methionine <=> Cobalt-precorrin 8 + S-Adenosyl-L-homocysteine (R07775, EC 2.1.1.289). Catalysed by precorrin-6B C5,15-methyltransferase / cobalt-precorrin-6B C5,C15-methyltransferase: cbiE.
- Cobyrinate <=> Cob(II)yrinate a,c diamide. Cobyrinate + 2 L-Glutamine + 2 ATP + 2 H2O <=> Cob(II)yrinate a,c diamide + 2 L-Glutamate + 2 ADP + 2 Orthophosphate (R05815, EC 6.3.5.11). Catalysed by cobyrinic acid a,c-diamide synthase: JXR92_012265.
- CTP + D-Ribitol 5-phosphate <=> CDP-ribitol. CTP + D-Ribitol 5-phosphate <=> Diphosphate + CDP-ribitol (R02921, EC 2.7.7.40). Catalysed by ribitol-5-phosphate 2-dehydrogenase (NADP+) / D-ribitol-5-phosphate cytidylyltransferase: JXR92_013855.
- Precorrin 2 <=> Precorrin 3A. S-Adenosyl-L-methionine + Precorrin 2 <=> S-Adenosyl-L-homocysteine + Precorrin 3A + H+ (R03948, EC 2.1.1.130). Catalysed by precorrin-2/cobalt-factor-2 C20-methyltransferase: JXR92_012120.
- Precorrin 6Y <=> Precorrin 8X. 2 S-Adenosyl-L-methionine + Precorrin 6Y <=> 2 S-Adenosyl-L-homocysteine + Precorrin 8X + CO2 (R05149, EC 2.1.1.132). Catalysed by precorrin-6B C5,15-methyltransferase / cobalt-precorrin-6B C5,C15-methyltransferase: cbiE.
- Hydrogenobyrinate <=> Hydrogenobyrinate a,c diamide. Hydrogenobyrinate + 2 L-Glutamine + 2 ATP + 2 H2O <=> Hydrogenobyrinate a,c diamide + 2 Orthophosphate + 2 L-Glutamate + 2 ADP (R05224, EC 6.3.5.9). Catalysed by cobyrinic acid a,c-diamide synthase: JXR92_012265.
- Hydrogenobyrinate a,c diamide <=> Cob(II)yrinate a,c diamide. Hydrogenobyrinate a,c diamide + Cobalt ion + ATP + H2O <=> Cob(II)yrinate a,c diamide + Orthophosphate + ADP + H+ (R05227, EC 6.6.1.2). Catalysed by cobaltochelatase CobN: JXR92_012210.
- Hydroxypyruvate <=> D-Glycerate. D-Glycerate + NAD+ <=> Hydroxypyruvate + NADH + H+ (R01388, EC 1.1.1.29). Catalysed by glycerate dehydrogenase: JXR92_011070.
- D-Glycerate <=> 2-Phospho-D-glycerate. D-Glycerate + ATP <=> 2-Phospho-D-glycerate + ADP (R08572, EC 2.7.1.165). Catalysed by glycerate 2-kinase: JXR92_010810.
- L-Glutamate <=> L-Glutamyl-tRNA(Glu). tRNA(Glu) + L-Glutamate + ATP <=> L-Glutamyl-tRNA(Glu) + Diphosphate + AMP (R05578, EC 6.1.1.17). Catalysed by glutamyl-tRNA synthetase: gltX (JXR92_005860).
- Hydroxymethylbilane <=> Uroporphyrinogen III. Hydroxymethylbilane <=> Uroporphyrinogen III + H2O (R03165, EC 4.2.1.75). Catalysed by uroporphyrinogen-III synthase: JXR92_003805.
- 2-Phosphoglycolate <=> Glycolate. 2-Phosphoglycolate + H2O <=> Glycolate + Orthophosphate (R01334, EC 3.1.3.18). Catalysed by phosphoglycolate phosphatase: JXR92_007350.
- Uridine <=> alpha-D-Ribose 1-phosphate. Uridine + Orthophosphate <=> Uracil + alpha-D-Ribose 1-phosphate (R01876, EC 2.4.2.3). Catalysed by uridine phosphorylase: JXR92_009420.
- 1,4-Dihydroxy-2-naphthoate + all-trans-Polyprenyl diphosphate <=> Demethylmenaquinol. all-trans-Polyprenyl diphosphate + 1,4-Dihydroxy-2-naphthoate <=> Demethylmenaquinol + Diphosphate + CO2 (R10757, EC 2.5.1.74). Catalysed by 1,4-dihydroxy-2-naphthoate polyprenyltransferase: JXR92_007480, menA (JXR92_016915).
- Demethylmenaquinol <=> Menaquinol. Demethylmenaquinol + S-Adenosyl-L-methionine <=> Menaquinol + S-Adenosyl-L-homocysteine (R09736, EC 2.1.1.163). Catalysed by demethylmenaquinone methyltransferase / 2-methoxy-6-polyprenyl-1,4-benzoquinol methylase: ubiE (JXR92_007665).
- 2-Methoxy-6-all-trans-polyprenyl-1,4-benzoquinol <=> 5-Methoxy-2-methyl-3-(all-trans-polyprenyl)benzene-1,4-diol. S-Adenosyl-L-methionine + 2-Methoxy-6-all-trans-polyprenyl-1,4-benzoquinol <=> S-Adenosyl-L-homocysteine + 5-Methoxy-2-methyl-3-(all-trans-polyprenyl)benzene-1,4-diol (R09737, EC 2.1.1.201). Catalysed by demethylmenaquinone methyltransferase / 2-methoxy-6-polyprenyl-1,4-benzoquinol methylase: ubiE.
- beta-D-Glucuronoside <=> D-Glucuronate. H2O + beta-D-Glucuronoside <=> D-Glucuronate + Alcohol (R01478, EC 3.2.1.31). Catalysed by beta-glucuronidase: JXR92_000505, JXR92_009980.
- D-Xylulose <=> D-Xylulose 5-phosphate. ATP + D-Xylulose <=> ADP + D-Xylulose 5-phosphate (R01639, EC 2.7.1.17). Catalysed by xylulokinase: JXR92_012870.
- N-Succinyl-2-L-amino-6-oxoheptanedioate <=> N-Succinyl-LL-2,6-diaminoheptanedioate. N-Succinyl-LL-2,6-diaminoheptanedioate + 2-Oxoglutarate <=> N-Succinyl-2-L-amino-6-oxoheptanedioate + L-Glutamate (R04475, EC 2.6.1.17). Catalysed by acetylornithine/N-succinyldiaminopimelate aminotransferase: JXR92_001840.
- (GlcA)2 (GlcNAc)1 (S)1 <=> (GlcA)1 (GlcNAc)1 (S)1. G13040 + H2O <=> G09660 + D-Glucuronate (R07818, EC 3.2.1.31). Catalysed by beta-glucuronidase: JXR92_000505, JXR92_009980.
- Phenylacetic acid <=> Phenylacetyl-CoA. ATP + Phenylacetic acid + CoA <=> AMP + Diphosphate + Phenylacetyl-CoA (R02539, EC 6.2.1.30). Catalysed by phenylacetate-CoA ligase: JXR92_011840.
- ADP <=> dADP. dADP + Thioredoxin disulfide + H2O <=> Thioredoxin + ADP (R02017, EC 1.17.4.1). Catalysed by ribonucleoside-diphosphate reductase alpha chain: JXR92_000015.
- GDP <=> dGDP. dGDP + Thioredoxin disulfide + H2O <=> GDP + Thioredoxin (R02019, EC 1.17.4.1). Catalysed by ribonucleoside-diphosphate reductase alpha chain: JXR92_000015.
- CDP <=> dCDP. dCDP + Thioredoxin disulfide + H2O <=> Thioredoxin + CDP (R02024, EC 1.17.4.1). Catalysed by ribonucleoside-diphosphate reductase alpha chain: JXR92_000015.
- UDP <=> dUDP. dUDP + Thioredoxin disulfide + H2O <=> Thioredoxin + UDP (R02018, EC 1.17.4.1). Catalysed by ribonucleoside-diphosphate reductase alpha chain: JXR92_000015.
- L-Leucine <=> 4-Methyl-2-oxopentanoate. L-Leucine + 2-Oxoglutarate <=> 4-Methyl-2-oxopentanoate + L-Glutamate (R01090, EC 2.6.1.42). Catalysed by branched-chain amino acid aminotransferase: JXR92_000870.
- Oxaloacetate <=> L-Aspartate. L-Aspartate + 2-Oxoglutarate <=> Oxaloacetate + L-Glutamate (R00355, EC 2.6.1.1). Catalysed by aspartate aminotransferase: JXR92_001305, JXR92_014350.
- Anthraniloyl-CoA <=> 2-Methylquinolin-4-ol. Anthraniloyl-CoA + 2 Malonyl-CoA <=> 2-Methylquinolin-4-ol + 3 CO2 + 3 CoA (R12049, EC 2.3.1.-). Catalysed by acyl carrier protein: JXR92_003115, JXR92_005000, JXR92_014745.
- Indoleglycerol phosphate <=> Indole. Indoleglycerol phosphate <=> Indole + D-Glyceraldehyde 3-phosphate (R02340, EC 4.2.1.20). Catalysed by tryptophan synthase alpha chain: trpA; tryptophan synthase beta chain: trpB; tryptophan synthase beta chain: JXR92_015760.
- L-2-Amino-6-oxoheptanedioate <=> meso-2,6-Diaminoheptanedioate. meso-2,6-Diaminoheptanedioate + NADP+ + H2O <=> L-2-Amino-6-oxoheptanedioate + Ammonia + NADPH + H+ (R02755, EC 1.4.1.16). Catalysed by diaminopimelate dehydrogenase: JXR92_016835.
- Acetate <=> Acetyl-CoA. ATP + Acetate + CoA <=> AMP + Diphosphate + Acetyl-CoA (R00235, EC 6.2.1.1). Catalysed by acetyl-CoA synthetase: JXR92_001855.
- 5,10-Methylenetetrahydrofolate <=> 5-Methyltetrahydrofolate. 5-Methyltetrahydrofolate + NAD+ <=> 5,10-Methylenetetrahydrofolate + NADH + H+ (R07168, EC 1.5.1.54). Catalysed by methylenetetrahydrofolate reductase (NADH): metF (JXR92_006495).
- Thiamin monophosphate <=> Thiamine. Thiamin monophosphate + H2O <=> Thiamine + Orthophosphate (R02135, EC 3.1.3.1, 3.1.3.100). Catalysed by alkaline phosphatase: JXR92_000300, JXR92_002025; ribosome biogenesis GTPase / thiamine phosphate phosphatase: rsgA (JXR92_006810).
- Thiamine <=> Thiamin diphosphate. ATP + Thiamine <=> AMP + Thiamin diphosphate (R00619, EC 2.7.6.2). Catalysed by thiamine pyrophosphokinase: JXR92_006585.
- ADP-glucose <=> Amylose. ADP-glucose + Amylose <=> ADP + Amylose (R02421, EC 2.4.1.21). Catalysed by starch synthase: JXR92_007940.
- Amylose <=> Starch (R02110, EC 2.4.1.18). Catalysed by 1,4-alpha-glucan branching enzyme: JXR92_012775.
- (Gal)1 (GlcNAc)2 (S)1 <=> (Gal)1 (GlcNAc)1 (S)1. G13074 + H2O <=> G01391 + N-Acetyl-D-glucosamine (R07809, EC 3.2.1.52). Catalysed by hexosaminidase: JXR92_000285, JXR92_006235, JXR92_008745, JXR92_016695.
- (Gal)1 (GlcNAc)2 (S)2 <=> (Gal)1 (GlcNAc)1 (S)1. G13073 + H2O <=> G01391 + N-Acetyl-D-glucosamine 6-sulfate (R07810, EC 3.2.1.52). Catalysed by hexosaminidase: JXR92_000285, JXR92_006235, JXR92_008745, JXR92_016695.
- 7,8-Dihydroneopterin 3'-triphosphate <=> 6-Pyruvoyltetrahydropterin. 7,8-Dihydroneopterin 3'-triphosphate <=> 6-Pyruvoyltetrahydropterin + Triphosphate (R04286, EC 4.2.3.12). Catalysed by 6-pyruvoyltetrahydropterin/6-carboxytetrahydropterin synthase: queD.
- dUTP <=> dUMP. dUTP + H2O <=> dUMP + Diphosphate (R02100, EC 3.6.1.23). Catalysed by dUTP diphosphatase: dut (JXR92_002465).
- dUMP <=> dTMP. dUMP + 5,10-Methylenetetrahydrofolate <=> Dihydrofolate + dTMP (R02101, EC 2.1.1.45). Catalysed by thymidylate synthase: JXR92_000745, JXR92_017070.
- (2R)-3-Sulfolactate <=> 3-Sulfopyruvate. (2R)-3-Sulfolactate + NAD+ <=> 3-Sulfopyruvate + NADH + H+ (R07136, EC 1.1.1.37). Catalysed by malate dehydrogenase: mdh, JXR92_001800.
- N-Acetylornithine <=> L-Ornithine. N-Acetylornithine + H2O <=> Acetate + L-Ornithine (R00669, EC 3.5.1.16). Catalysed by acetylornithine deacetylase: JXR92_002445.
- L-Tyrosine <=> 3-(4-Hydroxyphenyl)pyruvate. L-Tyrosine + 2-Oxoglutarate <=> 3-(4-Hydroxyphenyl)pyruvate + L-Glutamate (R00734, EC 2.6.1.1, 2.6.1.9). Catalysed by aspartate aminotransferase: JXR92_001305, JXR92_014350; histidinol-phosphate aminotransferase: JXR92_005030, hisC.
- O-Phospho-L-homoserine <=> L-Threonine. O-Phospho-L-homoserine + H2O <=> L-Threonine + Orthophosphate (R01466, EC 4.2.3.1). Catalysed by threonine synthase: thrC (JXR92_006565).
- Palmitoyl-CoA <=> 3-Dehydrosphinganine. Palmitoyl-CoA + L-Serine <=> 3-Dehydrosphinganine + CoA + CO2 (R01281, EC 2.3.1.50). Catalysed by serine palmitoyltransferase: JXR92_013260.
- L-Ribulose 5-phosphate <=> D-Xylulose 5-phosphate (R05850, EC 5.1.3.4). Catalysed by L-ribulose-5-phosphate 4-epimerase: JXR92_010160.
- (GalNAc)2 (GlcA)1 (S)1 <=> DWA-2. G13043 + H2O <=> DWA-2 + N-Acetylgalactosamine (R07824, EC 3.2.1.35). Catalysed by hyaluronoglucosaminidase: JXR92_016775.
- L-Serine <=> Pyruvate. L-Serine <=> Pyruvate + Ammonia (R00220, EC 4.3.1.17). Catalysed by L-serine dehydratase: JXR92_015680.
- 8-Amino-7-(carboxyamino)nonanoate <=> Dethiobiotin. 8-Amino-7-(carboxyamino)nonanoate + ATP <=> Dethiobiotin + ADP + Orthophosphate (R12934, EC 6.3.3.3). Catalysed by dethiobiotin synthetase: bioD.
- 1D-myo-Inositol 3-phosphate <=> myo-Inositol. 1D-myo-Inositol 3-phosphate + H2O <=> myo-Inositol + Orthophosphate (R01187, EC 3.1.3.25). Catalysed by myo-inositol-1(or 4)-monophosphatase: JXR92_002890.
- L-Arginine <=> Agmatine. L-Arginine <=> Agmatine + CO2 (R00566, EC 4.1.1.19). Catalysed by arginine decarboxylase: speA (JXR92_005170).
- Sulfate <=> Adenylyl sulfate. ATP + Sulfate <=> Diphosphate + Adenylyl sulfate (R00529, EC 2.7.7.4). Catalysed by sulfate adenylyltransferase subunit 1: cysN (JXR92_010250); sulfate adenylyltransferase subunit 2: cysD (JXR92_010245).
- Adenylyl sulfate <=> 3'-Phosphoadenylyl sulfate. ATP + Adenylyl sulfate <=> ADP + 3'-Phosphoadenylyl sulfate (R00509, EC 2.7.1.25). Catalysed by adenylylsulfate kinase: cysC (JXR92_010240).
- 1-Acyl-sn-glycerol 3-phosphate <=> Phosphatidate. Phosphatidate + CoA <=> 1-Acyl-sn-glycerol 3-phosphate + Acyl-CoA (R02241, EC 2.3.1.51). Catalysed by 1-acyl-sn-glycerol-3-phosphate acyltransferase: JXR92_009780.
- (S)-1-Pyrroline-5-carboxylate <=> L-Proline. L-Proline + NAD+ <=> (S)-1-Pyrroline-5-carboxylate + NADH + H+ (R01248, EC 1.5.1.2). Catalysed by pyrroline-5-carboxylate reductase: proC.
- 1,6-Anhydro-N-acetyl-beta-muramate <=> N-Acetylmuramic acid 6-phosphate. ATP + 1,6-Anhydro-N-acetyl-beta-muramate + H2O <=> ADP + N-Acetylmuramic acid 6-phosphate (R12755, EC 2.7.1.170). Catalysed by anhydro-N-acetylmuramic acid kinase: JXR92_017245.
- L-Glutamate <=> 4-Aminobutanoate. L-Glutamate <=> 4-Aminobutanoate + CO2 (R00261, EC 4.1.1.15). Catalysed by glutamate decarboxylase: JXR92_014520.
- alpha-D-Glucose 6-phosphate <=> D-Glucose 1-phosphate. D-Glucose 1-phosphate <=> alpha-D-Glucose 6-phosphate (R00959, EC 5.4.2.2). Catalysed by phosphoglucomutase: JXR92_014495.
- L-Arogenate <=> L-Phenylalanine. L-Arogenate <=> L-Phenylalanine + H2O + CO2 (R00691, EC 4.2.1.51). Catalysed by prephenate dehydratase: JXR92_000370.
- UDP-N-acetyl-alpha-D-glucosamine <=> UDP-N-acetyl-D-mannosamine (R00420, EC 5.1.3.14). Catalysed by UDP-N-acetylglucosamine 2-epimerase (non-hydrolysing): JXR92_011085.
- Hexadecanoic acid <=> Palmitoyl-CoA. ATP + Hexadecanoic acid + CoA <=> AMP + Palmitoyl-CoA + Diphosphate (R01280, EC 6.2.1.3). Catalysed by long-chain-fatty-acid---CoA ligase: JXR92_000050, JXR92_002440, JXR92_010530, JXR92_013630.
- Ubiquinone + NADH + H+ => Ubiquinol + NAD+. Ubiquinone + NADH + H+ + 4 H+ <=> Ubiquinol + NAD+ + 4 H+ (R11945, EC 7.1.1.2). Catalysed by NADH-quinone oxidoreductase subunit H: nuoH (JXR92_007265); NADH-quinone oxidoreductase subunit I: JXR92_007260; NADH-quinone oxidoreductase subunit J: JXR92_007255; NADH-quinone oxidoreductase subunit K: nuoK (JXR92_007250); NADH-quinone oxidoreductase subunit L: nuoL (JXR92_007245); NADH-quinone oxidoreductase subunit M: JXR92_007240; NADH-quinone oxidoreductase subunit N: JXR92_007235.
- D-Ribose 5-phosphate <=> 5-Phospho-alpha-D-ribose 1-diphosphate. ATP + D-Ribose 5-phosphate <=> AMP + 5-Phospho-alpha-D-ribose 1-diphosphate (R01049, EC 2.7.6.1). Catalysed by ribose-phosphate pyrophosphokinase: JXR92_012700.
- 2-Oxoadipate <=> Glutaryl-CoA. 2-Oxoadipate + CoA + NAD+ <=> Glutaryl-CoA + CO2 + NADH + H+ (R01933, EC 1.2.1.-). Catalysed by dihydrolipoyl dehydrogenase: lpdA.
- Malonyl-[acyl-carrier protein] + Hexadecanoyl-[acp] <=> 3-Oxostearoyl-[acp]. Hexadecanoyl-[acp] + Malonyl-[acyl-carrier protein] <=> 3-Oxostearoyl-[acp] + Acyl-carrier protein + CO2 (R07762, EC 2.3.1.179). Catalysed by 3-oxoacyl-[acyl-carrier-protein] synthase II: fabF.
- 3-Oxostearoyl-[acp] <=> (3R)-3-Hydroxyoctadecanoyl-[acyl-carrier protein]. 3-Oxostearoyl-[acp] + NADPH + H+ <=> (3R)-3-Hydroxyoctadecanoyl-[acyl-carrier protein] + NADP+ (R07763, EC 1.1.1.100). Catalysed by 3-oxoacyl-[acyl-carrier protein] reductase: fabG.
- (2E)-Octadecenoyl-[acp] <=> Octadecanoyl-[acyl-carrier protein]. (2E)-Octadecenoyl-[acp] + NADH + H+ <=> Octadecanoyl-[acyl-carrier protein] + NAD+ (R07765, EC 1.3.1.9). Catalysed by enoyl-[acyl-carrier protein] reductase I: JXR92_007355; enoyl-[acyl-carrier protein] reductase II: JXR92_014540.
- Acyl-carrier protein <=> Pantetheine 4'-phosphate. Acyl-carrier protein + H2O <=> Pantetheine 4'-phosphate + Apo-[acyl-carrier protein] (R01623, EC 3.1.4.14). Catalysed by acyl carrier protein phosphodiesterase: JXR92_010905.
- Propanoyl-CoA <=> Propanoyl phosphate. Propanoyl-CoA + Orthophosphate <=> Propanoyl phosphate + CoA (R00921, EC 2.3.1.8). Catalysed by phosphate acetyltransferase: pta.
- L-Glutamate <=> L-Glutamine. L-Glutamine + H2O <=> L-Glutamate + Ammonia (R00256, EC 3.5.1.2, 6.3.5.5). Catalysed by glutaminase: JXR92_002785, glsA (JXR92_014525); carbamoyl-phosphate synthase large subunit: carB; carbamoyl-phosphate synthase small subunit: carA.
- 2-Oxoglutaramate <=> 2-Oxoglutarate. 2-Oxoglutaramate + H2O <=> 2-Oxoglutarate + Ammonia (R00269, EC 3.5.1.3). Catalysed by omega-amidase: JXR92_009995.
- L-Glutamate <=> D-Glutamate (R00260, EC 5.1.1.3). Catalysed by glutamate racemase: murI (JXR92_001930).
- 2-Oxoglutarate <=> L-Glutamate. 2 L-Glutamate + NADP+ <=> L-Glutamine + 2-Oxoglutarate + NADPH + H+ (R00114, EC 1.4.1.13). Catalysed by glutamate synthase (NADPH) large chain: gltB; glutamate synthase (NADPH) small chain: JXR92_007965, JXR92_013815.
- (4R)-4-Hydroxy-2-oxoglutarate <=> L-erythro-4-Hydroxyglutamate. L-erythro-4-Hydroxyglutamate + 2-Oxoglutarate <=> (4R)-4-Hydroxy-2-oxoglutarate + L-Glutamate (R05052, EC 2.6.1.1). Catalysed by aspartate aminotransferase: JXR92_001305, JXR92_014350.
- Pyridoxine <=> Pyridoxine phosphate. ATP + Pyridoxine <=> ADP + Pyridoxine phosphate (R01909, EC 2.7.1.35). Catalysed by pyridoxine kinase: JXR92_009155.
- Glycine <=> L-2-Amino-3-oxobutanoic acid. Acetyl-CoA + Glycine <=> CoA + L-2-Amino-3-oxobutanoic acid (R00371, EC 2.3.1.29). Catalysed by glycine C-acetyltransferase: kbl (JXR92_014910).
- Glycine <=> L-Threonine. L-Threonine <=> Glycine + Acetaldehyde (R00751, EC 4.1.2.48). Catalysed by threonine aldolase: JXR92_008575.
- Ammonia <=> Hydroxylamine. Ammonia + NAD+ + H2O <=> Hydroxylamine + NADH + H+ (R00143, EC 1.7.99.1). Catalysed by hydroxylamine reductase: hcp (JXR92_015090).
- Acetate <=> Acetyl-CoA. ATP + Acetate + CoA <=> ADP + Acetyl-CoA + Orthophosphate (R00229, EC 6.2.1.13). Catalysed by acetate---CoA ligase (ADP-forming): JXR92_003240.
- Acetate <=> Acetyl adenylate. ATP + Acetate <=> Diphosphate + Acetyl adenylate (R00316, EC 6.2.1.1). Catalysed by acetyl-CoA synthetase: JXR92_001855.
- Acetyl adenylate <=> Acetyl-CoA. Acetyl adenylate + CoA <=> AMP + Acetyl-CoA (R00236, EC 6.2.1.1). Catalysed by acetyl-CoA synthetase: JXR92_001855.
- Acetaldehyde <=> Phosphonoacetaldehyde. Phosphonoacetaldehyde + H2O <=> Acetaldehyde + Orthophosphate (R00747, EC 3.11.1.1). Catalysed by phosphonoacetaldehyde hydrolase: JXR92_016265.
- alpha-D-Ribose 1,2-cyclic phosphate 5-phosphate <=> D-Ribose 1,5-bisphosphate. alpha-D-Ribose 1,2-cyclic phosphate 5-phosphate + H2O <=> D-Ribose 1,5-bisphosphate (R10205, EC 3.1.4.55). Catalysed by phosphoribosyl 1,2-cyclic phosphate phosphodiesterase: JXR92_014890.
- Pyruvate <=> Acetyl-CoA. Acetyl-CoA + Formate <=> CoA + Pyruvate (R00212, EC 2.3.1.54). Catalysed by formate C-acetyltransferase: pflB (JXR92_015345).
- Pyruvate <=> (R)-Lactate. (R)-Lactate + Acceptor <=> Pyruvate + Reduced acceptor (R00297, EC 1.1.99.6). Catalysed by D-lactate dehydrogenase: JXR92_002215.
- Pyruvate <=> (R)-Lactate. (R)-Lactate + NAD+ <=> Pyruvate + NADH + H+ (R00704, EC 1.1.1.28). Catalysed by D-lactate dehydrogenase: JXR92_015160.

Name of this pathway: Metabolic pathways - Bacteroides parvus
KEGG pathway bhum01100
